Glyoxylate and dicarboxylate metabolism in Bacteroides finegoldii DSM 17565
Subsystem of . (ModelSEED/MicrobiomeNotebooks), a genome-scale metabolic model of Bacteroides finegoldii DSM 17565. It holds 3 reactions and 4 genes.
The model file names no subsystems; reactions are grouped by the subsystem or pathway that their identifiers have in BiGG, VMH, KEGG or MetaCyc, so a group may be only a fragment of its pathway.

1. 4-hydroxy-2-oxoglutarate glyoxylate-lyase (pyruvate-forming), EC 4.1.3.16, 4.1.3.42
   4-Hydroxy-2-oxoglutarate ⇌ Pyruvate + Glyoxalate  (cytosol)
   Genes: DLBDDB_11660 and DLBDDB_11660

2. 10-Formyltetrahydrofolate amidohydrolase, EC 3.5.1.10
   H2O + 10-Formyltetrahydrofolate → Formate + H+ + Tetrahydrofolate  (cytosol)
   Genes: DLBDDB_11155

3. 2-Phosphoglycolate phosphohydrolase, EC 3.1.3.18
   H2O + 2-Phosphoglycolate → Phosphate + Glycolate  (cytosol)
   Genes: DLBDDB_08640 or DLBDDB_09010